# Cardiolipin Biosynthesis CL(14:0/a-15:0/i-18:0/20:0) (PW204352)

Organism: Homo sapiens
Category: Metabolic

## Description
Cardiolipin (CL) is an important component of the inner mitochondrial membrane where it constitutes about 20% of the total lipid composition. It is essential for the optimal function of numerous enzymes that are involved in mitochondrial energy metabolism (Wikipedia). Cardiolipin biosynthesis occurs mainly in the mitochondria, but there also exists an alternative synthesis route for CDP-diacylglycerol that takes place in the endoplasmic reticulum. This second route may supplement this pathway. All membrane-localized enzymes are coloured dark green in the image. First, dihydroxyacetone phosphate (or glycerone phosphate) from glycolysis is used by the cytosolic enzyme glycerol-3-phosphate dehydrogenase [NAD(+)] to synthesize sn-glycerol 3-phosphate. Second, the mitochondrial outer membrane enzyme glycerol-3-phosphate acyltransferase esterifies an acyl-group to the sn-1 position of sn-glycerol 3-phosphate to form 1-acyl-sn-glycerol 3-phosphate (lysophosphatidic acid or LPA). Third, the enzyme 1-acyl-sn-glycerol-3-phosphate acyltransferase converts LPA into phosphatidic acid (PA or 1,2-diacyl-sn-glycerol 3-phosphate) by esterifying an acyl-group to the sn-2 position of the glycerol backbone. PA is then transferred to the inner mitochondrial membrane to continue cardiolipin synthesis. Fourth, magnesium-dependent phosphatidate cytidylyltransferase catalyzes the conversion of PA into CDP-diacylglycerol. Fifth, CDP-diacylglycerol--glycerol-3-phosphate 3-phosphatidyltransferase synthesizes phosphatidylglycerophosphate (PGP). Sixth, phosphatidylglycerophosphatase and protein-tyrosine phosphatase dephosphorylates PGP to form phosphatidylglycerol (PG). Last, cardiolipin synthase catalyzes the synthesis of cardiolipin by transferring a phosphatidyl group from a second CDP-diacylglycerol to PG. It requires a divalent metal cation cofactor.

## References
PMID 16678169, PMID 21173190, PMID 22409430, PMID 18238778